Glycolate, glyoxylate interconversions in Staphylococcus aureus subsp. aureus N315
Subsystem of Staphylococcus_aureus_subsp._aureus_N315_SEED_model (yw595/SEED), a genome-scale metabolic model of Staphylococcus aureus subsp. aureus N315. It holds 5 reactions and 3 genes.

reaction | equation | compartment | EC | gene rule | PMID
rxn01011: D-Glycerate:NADP+ 2-oxidoreductase | NAD + Glycerate <-> NADH + H+ + Hydroxypyruvate | cytosol | 1.1.1.26 | (peg.2180) or (peg.813) | -
rxn01013: D-Glycerate:NADP+ 2-oxidoreductase | NADP + Glycerate <-> NADPH + H+ + Hydroxypyruvate | cytosol | 1.1.1.79 | (peg.2180) or (peg.813) | -
rxn00980: 2-Phosphoglycolate phosphohydrolase | H2O + 2-Phosphoglycolate -> Phosphate + H+ + Glycolate | cytosol | 3.1.3.18 | peg.544 | -
rxn00512: Glycolate:NAD+ oxidoreductase | NAD + Glycolate <-> NADH + Glyoxalate + H+ | cytosol | 1.1.1.26 | (peg.2180) or (peg.813) | -
rxn00324: Glycolate:NADP+ oxidoreductase | NADP + Glycolate <-> NADPH + Glyoxalate + H+ | cytosol | 1.1.1.79 | (peg.2180) or (peg.813) | -